# Starch and Sucrose Metabolism (SMP0457105)

Organism: Escherichia coli 536
Category: Metabolite Pathway / Metabolic

## Description
The metabolism of starch and sucrose begins with D-fructose interacting with a D-glucose in a reversible reaction through a maltodextrin glucosidase resulting in a water molecule and a sucrose. D-fructose is phosphorylated through an ATP driven fructokinase resulting in the release of an ADP, a hydrogen ion and a Beta-D-fructofuranose 6-phosphate. This compound can also be introduced into the cytoplasm through either a mannose PTS permease or a hexose-6-phosphate:phosphate antiporter. The Beta-D-fructofuranose 6-phosphate is isomerized through a phosphoglucose isomerase resulting in a Beta-D-glucose 6-phosphate. This compound can also be incorporated by glucose PTS permease or a hexose-6-phosphate:phosphate antiporter. The beta-D-glucose 6 phosphate can also be produced by a D-glucose being phosphorylated by an ATP-driven glucokinase resulting in a ADP, a hydrogen ion and a Beta-D-glucose 6 phosphate. The beta-D-glucose can produce alpha-D-glucose-1-phosphate by two methods: 1.-Beta-D-glucose is isomerized into an alpha-D-Glucose 6-phosphate and then interacts in a reversible reaction through a phosphoglucomutase-1 resulting in a alpha-D-glucose-1-phosphate. 2.-Beta-D-glucose interacts with a putative beta-phosphoglucomutase resulting in a Beta-D-glucose 1-phosphate. Beta-D-glucose 1-phosphate can be incorporated into the cytoplasm through a glucose PTS permease. This compound is then isomerized into a Alpha-D-glucose-1-phosphate The beta-D-glucose can cycle back into a D-fructose by first interacting with D-fructose in a reversible reaction through a Polypeptide: predicted glucosyltransferase resulting in the release of a phosphate and a sucrose. The sucrose then interacts in a reversible reaction with a water molecule through a maltodextrin glucosidase resulting in a D-glucose and a D-fructose. Alpha-D-glucose-1-phosphate can produce glycogen in by two different sets of reactions: 1.-Alpha-D-glucose-1-phosphate interacts with a hydrogen ion and an ATP through a glucose-1-phosphate adenylyltransferase resulting in a pyrophosphate and an ADP-glucose. The ADP-glucose then interacts with an amylose through a glycogen synthase resulting in the release of an ADP and an Amylose. The amylose then interacts with 1,4-α-glucan branching enzyme resulting in glycogen 2.- Alpha-D-glucose-1-phosphate interacts with amylose through a maltodextrin phosphorylase resulting in a phosphate and a glycogen. Alpha-D-glucose-1-phosphate can also interacts with UDP-galactose through a galactose-1-phosphate uridylyltransferase resulting in a galactose 1-phosphate and a Uridine diphosphate glucose. The UDP-glucose then interacts with an alpha-D-glucose 6-phosphate through a trehalose-6-phosphate synthase resulting in a uridine 5'-diphosphate, a hydrogen ion and a Trehalose 6- phosphate. The latter compound can also be incorporated into the cytoplasm through a trehalose PTS permease. Trehalose interacts with a water molecule through a trehalose-6-phosphate phosphatase resulting in the release of a phosphate and an alpha,alpha-trehalose.The alpha,alpha-trehalose can also be obtained from glycogen being metabolized through a glycogen debranching enzyme resulting in a the alpha, alpha-trehalose. This compound ca then be hydrated through a cytoplasmic trehalase resulting in the release of an alpha-D-glucose and a beta-d-glucose. Alpha-D-glucose-1-phosphate can be metabolized to produce dTDP-Beta-L-rhamnose. This happens by Alpha-D-glucose-1-phosphate reacting with a dTTP and a hydrogen ion through a dTDP-glucose pyrophosphorylase resulting in the release of a pyrophosphate and a dTDP-alpha-D-glucose. This coumpound in turn reacts with a dTDP-glucose 4,6-dehydratase resulting in the release of a water molecule and a dTDP-4-dehydro-6-deoxy-alpha-D-glucopyranose. The latter compound reacts with a dTDP-4-dehydrorhamnose 3,5-epimerase resulting in the release of a dTDP-4-dehydro-beta-L-rhamnose. This compound in turn gets metabolized by a NADPH dependent dTDP-4-dehydrorhamnose reductase resulting in a release of a NADP and a dTDP-beta-L-rhamnose Glycogen is then metabolized by reacting with a phosphate through a glycogen phosphorylase resulting in a alpha-D-glucose-1-phosphate and a dextrin. The dextrin is then hydrated through a glycogen phosphorylase-limit dextrin α-1,6-glucohydrolase resulting in the release of a debranched limit dextrin and a maltotetraose. This compound can also be incorporated into the cytoplasm through a maltose ABC transporter. The maltotetraose interacts with a phosphate through a maltodextrin phosphorylase releasing a alpha-D-glucose-1-phosphate and a maltotriose. The maltotriose can also be incorporated through a maltose ABC transporter. The maltotriose can then interact with water through a maltodextrin glucosidase resulting in a D-glucose and a D-maltose. D-maltose can also be incorporated through a maltose ABC transporter The D-maltose can then interact with a maltotriose through a amylomaltase resulting in a maltotetraose and a D-glucose. The D-glucose is then phosphorylated through an ATP driven glucokinase resulting in a hydrogen ion, an ADP and a Beta-D-glucose 6-phosphate

## References
PMID 1530890